A KEGG organism pathway
Organism: Occallatibacter riparius (Prokaryotes > Bacteria > Acidobacteriota > Occallatibacter)
Projected from a reference pathway through KEGG orthologs, so not all of it need apply to this organism.
Only part of this genome's gene assignments is listed here.

## Reaction sequence 1 (genes listed for only part of it)
Step 1: Sulfate => Adenylyl sulfate. ATP + Sulfate <=> Diphosphate + Adenylyl sulfate (R00529, EC 2.7.7.4). Catalysed by bifunctional enzyme CysN/CysC: cysN (MOP44_18130); sulfate adenylyltransferase subunit 2: cysD (MOP44_18135).
Step 2: Adenylyl sulfate => 3'-Phosphoadenylyl sulfate. ATP + Adenylyl sulfate <=> ADP + 3'-Phosphoadenylyl sulfate (R00509, EC 2.7.1.25). Catalysed by bifunctional enzyme CysN/CysC: cysN.
Step 3: 3'-Phosphoadenylyl sulfate => Sulfite. Reaction R02021.
Step 4: Sulfite => Hydrogen sulfide. Reaction R00858 or R00859.

## Further reactions
* Hydrogen sulfide => L-Cysteine. O-Acetyl-L-serine + Hydrogen sulfide <=> L-Cysteine + Acetate (R00897, EC 2.5.1.47). Catalysed by cysteine synthase: cysK (MOP44_02260), cysK (MOP44_10280).

Name of this pathway: Sulfur cycle - Occallatibacter riparius
KEGG pathway orp01320
Class: Pathway map

## Modules complete in this genome
* Cysteine biosynthesis, serine => cysteine (M00021)
* Assimilatory sulfate reduction, sulfate => H2S (M00176)
